Pathway: Metabolic pathways - Xanthomonas campestris pv. campestris ATCC 33913 (part 1 of 8)
KEGG pathway xcc01100
Organism: Xanthomonas campestris pv. campestris ATCC 33913 (Prokaryotes > Bacteria > other Gammaproteobacteria > Xanthomonas)
The steps and any description are KEGG's general ones. This genome's genes are matched to them by orthology.
Class: Pathway map

Fatty acid biosynthesis, elongation (module M00083, complete in this genome):
(1) Acetyl-[acyl-carrier protein] + Malonyl-[acyl-carrier protein] <=> Acetoacetyl-[acp]. Acetyl-[acyl-carrier protein] + Malonyl-[acyl-carrier protein] <=> Acetoacetyl-[acp] + CO2 + Acyl-carrier protein (R04355, EC 2.3.1.179, 2.3.1.41). Catalysed by 3-oxoacyl-[acyl-carrier-protein] synthase I: fabB (XCC0581), fabF (XCC3998); 3-oxoacyl-[acyl-carrier-protein] synthase II: fabF (XCC1020).
(2) Acetoacetyl-[acp] <=> (3R)-3-Hydroxybutanoyl-[acyl-carrier protein]. (3R)-3-Hydroxybutanoyl-[acyl-carrier protein] + NADP+ <=> Acetoacetyl-[acp] + NADPH + H+ (R04533, EC 1.1.1.100). Catalysed by 3-oxoacyl-[acyl-carrier protein] reductase: XCC0384, fabG (XCC1018), fabG (XCC4003).
(3) (3R)-3-Hydroxybutanoyl-[acyl-carrier protein] <=> But-2-enoyl-[acyl-carrier protein]. (3R)-3-Hydroxybutanoyl-[acyl-carrier protein] <=> But-2-enoyl-[acyl-carrier protein] + H2O (R04428, EC 4.2.1.59). Catalysed by 3-hydroxyacyl-[acyl-carrier protein] dehydratase / trans-2-decenoyl-[acyl-carrier protein] isomerase: fabA (XCC0582); 3-hydroxyacyl-[acyl-carrier-protein] dehydratase: fabZ (XCC1362).
(4) But-2-enoyl-[acyl-carrier protein] <=> Butyryl-[acp]. Butyryl-[acp] + NAD+ <=> But-2-enoyl-[acyl-carrier protein] + NADH + H+ (R04429, EC 1.3.1.9). Catalysed by enoyl-[acyl-carrier protein] reductase / trans-2-enoyl-CoA reductase (NAD+): XCC0115.
(5) Butyryl-[acp] + Malonyl-[acyl-carrier protein] <=> 3-Oxohexanoyl-[acp]. Butyryl-[acp] + Malonyl-[acyl-carrier protein] <=> 3-Oxohexanoyl-[acp] + CO2 + Acyl-carrier protein (R04952, EC 2.3.1.179, 2.3.1.41). Catalysed by 3-oxoacyl-[acyl-carrier-protein] synthase I: fabB, fabF; 3-oxoacyl-[acyl-carrier-protein] synthase II: fabF.
(6) 3-Oxohexanoyl-[acp] <=> (3R)-3-Hydroxyhexanoyl-[acyl-carrier protein]. (3R)-3-Hydroxyhexanoyl-[acyl-carrier protein] + NADP+ <=> 3-Oxohexanoyl-[acp] + NADPH + H+ (R04953, EC 1.1.1.100). Catalysed by 3-oxoacyl-[acyl-carrier protein] reductase: XCC0384, fabG.
(7) (3R)-3-Hydroxyhexanoyl-[acyl-carrier protein] <=> trans-Hex-2-enoyl-[acp]. (3R)-3-Hydroxyhexanoyl-[acyl-carrier protein] <=> trans-Hex-2-enoyl-[acp] + H2O (R04954, EC 4.2.1.59). Catalysed by 3-hydroxyacyl-[acyl-carrier protein] dehydratase / trans-2-decenoyl-[acyl-carrier protein] isomerase: fabA; 3-hydroxyacyl-[acyl-carrier-protein] dehydratase: fabZ.
(8) trans-Hex-2-enoyl-[acp] <=> Hexanoyl-[acp]. Hexanoyl-[acp] + NAD+ <=> trans-Hex-2-enoyl-[acp] + NADH + H+ (R04955, EC 1.3.1.9). Catalysed by enoyl-[acyl-carrier protein] reductase / trans-2-enoyl-CoA reductase (NAD+): XCC0115.
(9) Hexanoyl-[acp] + Malonyl-[acyl-carrier protein] <=> 3-Oxooctanoyl-[acp]. Hexanoyl-[acp] + Malonyl-[acyl-carrier protein] <=> 3-Oxooctanoyl-[acp] + CO2 + Acyl-carrier protein (R04957, EC 2.3.1.179, 2.3.1.41). Catalysed by 3-oxoacyl-[acyl-carrier-protein] synthase I: fabB, fabF; 3-oxoacyl-[acyl-carrier-protein] synthase II: fabF.
(10) 3-Oxooctanoyl-[acp] <=> (3R)-3-Hydroxyoctanoyl-[acyl-carrier protein]. (3R)-3-Hydroxyoctanoyl-[acyl-carrier protein] + NADP+ <=> 3-Oxooctanoyl-[acp] + NADPH + H+ (R04536, EC 1.1.1.100). Catalysed by 3-oxoacyl-[acyl-carrier protein] reductase: XCC0384, fabG.
(11) (3R)-3-Hydroxyoctanoyl-[acyl-carrier protein] <=> trans-Oct-2-enoyl-[acp]. (3R)-3-Hydroxyoctanoyl-[acyl-carrier protein] <=> trans-Oct-2-enoyl-[acp] + H2O (R04537, EC 4.2.1.59). Catalysed by 3-hydroxyacyl-[acyl-carrier protein] dehydratase / trans-2-decenoyl-[acyl-carrier protein] isomerase: fabA; 3-hydroxyacyl-[acyl-carrier-protein] dehydratase: fabZ.
(12) trans-Oct-2-enoyl-[acp] <=> Octanoyl-[acp]. Octanoyl-[acp] + NAD+ <=> trans-Oct-2-enoyl-[acp] + NADH + H+ (R04958, EC 1.3.1.9). Catalysed by enoyl-[acyl-carrier protein] reductase / trans-2-enoyl-CoA reductase (NAD+): XCC0115.
(13) Octanoyl-[acp] + Malonyl-[acyl-carrier protein] <=> 3-Oxodecanoyl-[acp]. Octanoyl-[acp] + Malonyl-[acyl-carrier protein] <=> 3-Oxodecanoyl-[acp] + CO2 + Acyl-carrier protein (R04960, EC 2.3.1.179, 2.3.1.41). Catalysed by 3-oxoacyl-[acyl-carrier-protein] synthase I: fabB, fabF; 3-oxoacyl-[acyl-carrier-protein] synthase II: fabF.
(14) 3-Oxodecanoyl-[acp] <=> (3R)-3-Hydroxydecanoyl-[acyl-carrier protein]. (3R)-3-Hydroxydecanoyl-[acyl-carrier protein] + NADP+ <=> 3-Oxodecanoyl-[acp] + NADPH (R04534, EC 1.1.1.100). Catalysed by 3-oxoacyl-[acyl-carrier protein] reductase: XCC0384, fabG.
(15) (3R)-3-Hydroxydecanoyl-[acyl-carrier protein] <=> trans-Dec-2-enoyl-[acp]. (3R)-3-Hydroxydecanoyl-[acyl-carrier protein] <=> trans-Dec-2-enoyl-[acp] + H2O (R04535, EC 4.2.1.59). Catalysed by 3-hydroxyacyl-[acyl-carrier protein] dehydratase / trans-2-decenoyl-[acyl-carrier protein] isomerase: fabA; 3-hydroxyacyl-[acyl-carrier-protein] dehydratase: fabZ.
(16) trans-Dec-2-enoyl-[acp] <=> Decanoyl-[acp]. Decanoyl-[acp] + NAD+ <=> trans-Dec-2-enoyl-[acp] + NADH + H+ (R04961, EC 1.3.1.9). Catalysed by enoyl-[acyl-carrier protein] reductase / trans-2-enoyl-CoA reductase (NAD+): XCC0115.
(17) Decanoyl-[acp] + Malonyl-[acyl-carrier protein] <=> 3-Oxododecanoyl-[acp]. Decanoyl-[acp] + Malonyl-[acyl-carrier protein] <=> 3-Oxododecanoyl-[acp] + CO2 + Acyl-carrier protein (R04963, EC 2.3.1.179, 2.3.1.41). Catalysed by 3-oxoacyl-[acyl-carrier-protein] synthase I: fabB, fabF; 3-oxoacyl-[acyl-carrier-protein] synthase II: fabF.
(18) 3-Oxododecanoyl-[acp] <=> (3R)-3-Hydroxydodecanoyl-[acyl-carrier protein]. (3R)-3-Hydroxydodecanoyl-[acyl-carrier protein] + NADP+ <=> 3-Oxododecanoyl-[acp] + NADPH + H+ (R04964, EC 1.1.1.100). Catalysed by 3-oxoacyl-[acyl-carrier protein] reductase: XCC0384, fabG.
(19) (3R)-3-Hydroxydodecanoyl-[acyl-carrier protein] <=> trans-Dodec-2-enoyl-[acp]. (3R)-3-Hydroxydodecanoyl-[acyl-carrier protein] <=> trans-Dodec-2-enoyl-[acp] + H2O (R04965, EC 4.2.1.59). Catalysed by 3-hydroxyacyl-[acyl-carrier protein] dehydratase / trans-2-decenoyl-[acyl-carrier protein] isomerase: fabA; 3-hydroxyacyl-[acyl-carrier-protein] dehydratase: fabZ.
(20) trans-Dodec-2-enoyl-[acp] <=> Dodecanoyl-[acyl-carrier protein]. Dodecanoyl-[acyl-carrier protein] + NAD+ <=> trans-Dodec-2-enoyl-[acp] + NADH + H+ (R04724, EC 1.3.1.9). Catalysed by enoyl-[acyl-carrier protein] reductase / trans-2-enoyl-CoA reductase (NAD+): XCC0115.
(21) Dodecanoyl-[acyl-carrier protein] + Malonyl-[acyl-carrier protein] <=> 3-Oxotetradecanoyl-[acp]. Dodecanoyl-[acyl-carrier protein] + Malonyl-[acyl-carrier protein] <=> 3-Oxotetradecanoyl-[acp] + CO2 + Acyl-carrier protein (R04726, EC 2.3.1.179, 2.3.1.41). Catalysed by 3-oxoacyl-[acyl-carrier-protein] synthase I: fabB, fabF; 3-oxoacyl-[acyl-carrier-protein] synthase II: fabF.
(22) 3-Oxotetradecanoyl-[acp] <=> (3R)-3-Hydroxytetradecanoyl-[acyl-carrier protein]. (3R)-3-Hydroxytetradecanoyl-[acyl-carrier protein] + NADP+ <=> 3-Oxotetradecanoyl-[acp] + NADPH + H+ (R04566, EC 1.1.1.100). Catalysed by 3-oxoacyl-[acyl-carrier protein] reductase: XCC0384, fabG.
(23) (3R)-3-Hydroxytetradecanoyl-[acyl-carrier protein] <=> trans-Tetradec-2-enoyl-[acp]. (3R)-3-Hydroxytetradecanoyl-[acyl-carrier protein] <=> trans-Tetradec-2-enoyl-[acp] + H2O (R04568, EC 4.2.1.59). Catalysed by 3-hydroxyacyl-[acyl-carrier protein] dehydratase / trans-2-decenoyl-[acyl-carrier protein] isomerase: fabA; 3-hydroxyacyl-[acyl-carrier-protein] dehydratase: fabZ.
(24) trans-Tetradec-2-enoyl-[acp] <=> Tetradecanoyl-[acp]. Tetradecanoyl-[acp] + NAD+ <=> trans-Tetradec-2-enoyl-[acp] + NADH + H+ (R04966, EC 1.3.1.9). Catalysed by enoyl-[acyl-carrier protein] reductase / trans-2-enoyl-CoA reductase (NAD+): XCC0115.
(25) Tetradecanoyl-[acp] + Malonyl-[acyl-carrier protein] <=> 3-Oxohexadecanoyl-[acp]. Tetradecanoyl-[acp] + Malonyl-[acyl-carrier protein] <=> 3-Oxohexadecanoyl-[acp] + CO2 + Acyl-carrier protein (R04968, EC 2.3.1.179, 2.3.1.41). Catalysed by 3-oxoacyl-[acyl-carrier-protein] synthase I: fabB, fabF; 3-oxoacyl-[acyl-carrier-protein] synthase II: fabF.
(26) 3-Oxohexadecanoyl-[acp] <=> (3R)-3-Hydroxypalmitoyl-[acyl-carrier protein]. (3R)-3-Hydroxypalmitoyl-[acyl-carrier protein] + NADP+ <=> 3-Oxohexadecanoyl-[acp] + NADPH + H+ (R04543, EC 1.1.1.100). Catalysed by 3-oxoacyl-[acyl-carrier protein] reductase: XCC0384, fabG.
(27) (3R)-3-Hydroxypalmitoyl-[acyl-carrier protein] <=> trans-Hexadec-2-enoyl-[acp]. (3R)-3-Hydroxypalmitoyl-[acyl-carrier protein] <=> trans-Hexadec-2-enoyl-[acp] + H2O (R04544, EC 4.2.1.59). Catalysed by 3-hydroxyacyl-[acyl-carrier protein] dehydratase / trans-2-decenoyl-[acyl-carrier protein] isomerase: fabA; 3-hydroxyacyl-[acyl-carrier-protein] dehydratase: fabZ.
(28) trans-Hexadec-2-enoyl-[acp] <=> Hexadecanoyl-[acp]. Hexadecanoyl-[acp] + NAD+ <=> trans-Hexadec-2-enoyl-[acp] + NADH + H+ (R04969, EC 1.3.1.9). Catalysed by enoyl-[acyl-carrier protein] reductase / trans-2-enoyl-CoA reductase (NAD+): XCC0115.

beta-Oxidation (module M00087, complete in this genome):
(1) Palmitoyl-CoA <=> trans-Hexadec-2-enoyl-CoA. Palmitoyl-CoA + FAD <=> trans-Hexadec-2-enoyl-CoA + FADH2 (R01279, EC 1.3.99.-). Catalysed by acyl-CoA dehydrogenase: XCC2870.
(2) trans-Hexadec-2-enoyl-CoA <=> (S)-3-Hydroxyhexadecanoyl-CoA. (S)-3-Hydroxyhexadecanoyl-CoA <=> trans-Hexadec-2-enoyl-CoA + H2O (R04738, EC 4.2.1.17). Catalysed by 3-hydroxyacyl-CoA dehydrogenase / enoyl-CoA hydratase / 3-hydroxybutyryl-CoA epimerase: fadB (XCC1266).
(3) (S)-3-Hydroxyhexadecanoyl-CoA <=> 3-Oxopalmitoyl-CoA. (S)-3-Hydroxyhexadecanoyl-CoA + NAD+ <=> 3-Oxopalmitoyl-CoA + NADH + H+ (R04737, EC 1.1.1.35). Catalysed by 3-hydroxyacyl-CoA dehydrogenase / enoyl-CoA hydratase / 3-hydroxybutyryl-CoA epimerase: fadB; 3-hydroxyacyl-CoA dehydrogenase: fadB (XCC1979).
(4) 3-Oxopalmitoyl-CoA <=> Tetradecanoyl-CoA + Acetyl-CoA. Tetradecanoyl-CoA + Acetyl-CoA <=> CoA + 3-Oxopalmitoyl-CoA (R03991, EC 2.3.1.16). Catalysed by acetyl-CoA acyltransferase: fadA (XCC1978).
(5) Tetradecanoyl-CoA <=> trans-Tetradec-2-enoyl-CoA. Tetradecanoyl-CoA + FAD <=> trans-Tetradec-2-enoyl-CoA + FADH2 (R03990, EC 1.3.99.-). Catalysed by acyl-CoA dehydrogenase: XCC2870.
(6) trans-Tetradec-2-enoyl-CoA <=> (S)-3-Hydroxytetradecanoyl-CoA. (S)-3-Hydroxytetradecanoyl-CoA <=> trans-Tetradec-2-enoyl-CoA + H2O (R04740, EC 4.2.1.17). Catalysed by 3-hydroxyacyl-CoA dehydrogenase / enoyl-CoA hydratase / 3-hydroxybutyryl-CoA epimerase: fadB.
(7) (S)-3-Hydroxytetradecanoyl-CoA <=> 3-Oxotetradecanoyl-CoA. (S)-3-Hydroxytetradecanoyl-CoA + NAD+ <=> 3-Oxotetradecanoyl-CoA + NADH (R04739, EC 1.1.1.35). Catalysed by 3-hydroxyacyl-CoA dehydrogenase / enoyl-CoA hydratase / 3-hydroxybutyryl-CoA epimerase: fadB; 3-hydroxyacyl-CoA dehydrogenase: fadB.
(8) 3-Oxotetradecanoyl-CoA <=> Lauroyl-CoA + Acetyl-CoA. Lauroyl-CoA + Acetyl-CoA <=> CoA + 3-Oxotetradecanoyl-CoA (R03858, EC 2.3.1.16). Catalysed by acetyl-CoA acyltransferase: fadA.
(9) Lauroyl-CoA <=> 2-trans-Dodecenoyl-CoA. Lauroyl-CoA + FAD <=> 2-trans-Dodecenoyl-CoA + FADH2 (R03857, EC 1.3.99.-). Catalysed by acyl-CoA dehydrogenase: XCC2870.
(10) 2-trans-Dodecenoyl-CoA <=> (S)-3-Hydroxydodecanoyl-CoA. (S)-3-Hydroxydodecanoyl-CoA <=> 2-trans-Dodecenoyl-CoA + H2O (R04170, EC 4.2.1.17). Catalysed by 3-hydroxyacyl-CoA dehydrogenase / enoyl-CoA hydratase / 3-hydroxybutyryl-CoA epimerase: fadB.
(11) (S)-3-Hydroxydodecanoyl-CoA <=> 3-Oxododecanoyl-CoA. (S)-3-Hydroxydodecanoyl-CoA + NAD+ <=> 3-Oxododecanoyl-CoA + NADH + H+ (R04741, EC 1.1.1.35). Catalysed by 3-hydroxyacyl-CoA dehydrogenase / enoyl-CoA hydratase / 3-hydroxybutyryl-CoA epimerase: fadB; 3-hydroxyacyl-CoA dehydrogenase: fadB.
(12) 3-Oxododecanoyl-CoA <=> Decanoyl-CoA + Acetyl-CoA. Decanoyl-CoA + Acetyl-CoA <=> CoA + 3-Oxododecanoyl-CoA (R04742, EC 2.3.1.16). Catalysed by acetyl-CoA acyltransferase: fadA.
(13) Decanoyl-CoA <=> trans-Dec-2-enoyl-CoA. Decanoyl-CoA + FAD <=> trans-Dec-2-enoyl-CoA + FADH2 (R04754, EC 1.3.99.-). Catalysed by acyl-CoA dehydrogenase: XCC2870.
(14) trans-Dec-2-enoyl-CoA <=> (S)-Hydroxydecanoyl-CoA. (S)-Hydroxydecanoyl-CoA <=> trans-Dec-2-enoyl-CoA + H2O (R04744, EC 4.2.1.17). Catalysed by 3-hydroxyacyl-CoA dehydrogenase / enoyl-CoA hydratase / 3-hydroxybutyryl-CoA epimerase: fadB.
(15) (S)-Hydroxydecanoyl-CoA <=> 3-Oxodecanoyl-CoA. (S)-Hydroxydecanoyl-CoA + NAD+ <=> 3-Oxodecanoyl-CoA + NADH + H+ (R04743, EC 1.1.1.35). Catalysed by 3-hydroxyacyl-CoA dehydrogenase: fadB.
(16) 3-Oxodecanoyl-CoA <=> Octanoyl-CoA + Acetyl-CoA. Octanoyl-CoA + Acetyl-CoA <=> CoA + 3-Oxodecanoyl-CoA (R03778, EC 2.3.1.16). Catalysed by acetyl-CoA acyltransferase: fadA.
(17) Octanoyl-CoA <=> trans-Oct-2-enoyl-CoA. Octanoyl-CoA + FAD <=> trans-Oct-2-enoyl-CoA + FADH2 (R03777, EC 1.3.99.-). Catalysed by acyl-CoA dehydrogenase: XCC2870.
(18) trans-Oct-2-enoyl-CoA <=> (S)-3-Hydroxyoctanoyl-CoA. (S)-3-Hydroxyoctanoyl-CoA <=> trans-Oct-2-enoyl-CoA + H2O (R04746, EC 4.2.1.17). Catalysed by 3-hydroxyacyl-CoA dehydrogenase / enoyl-CoA hydratase / 3-hydroxybutyryl-CoA epimerase: fadB.
(19) (S)-3-Hydroxyoctanoyl-CoA <=> 3-Oxooctanoyl-CoA. (S)-3-Hydroxyoctanoyl-CoA + NAD+ <=> 3-Oxooctanoyl-CoA + NADH + H+ (R04745, EC 1.1.1.35). Catalysed by 3-hydroxyacyl-CoA dehydrogenase / enoyl-CoA hydratase / 3-hydroxybutyryl-CoA epimerase: fadB; 3-hydroxyacyl-CoA dehydrogenase: fadB.
(20) 3-Oxooctanoyl-CoA <=> Hexanoyl-CoA + Acetyl-CoA. Hexanoyl-CoA + Acetyl-CoA <=> CoA + 3-Oxooctanoyl-CoA (R04747, EC 2.3.1.16). Catalysed by acetyl-CoA acyltransferase: fadA.
(21) Hexanoyl-CoA <=> trans-Hex-2-enoyl-CoA. Hexanoyl-CoA + FAD <=> trans-Hex-2-enoyl-CoA + FADH2 (R04751, EC 1.3.99.-). Catalysed by acyl-CoA dehydrogenase: XCC2870.
(22) trans-Hex-2-enoyl-CoA <=> (S)-Hydroxyhexanoyl-CoA. (S)-Hydroxyhexanoyl-CoA <=> trans-Hex-2-enoyl-CoA + H2O (R04749, EC 4.2.1.17). Catalysed by 3-hydroxyacyl-CoA dehydrogenase / enoyl-CoA hydratase / 3-hydroxybutyryl-CoA epimerase: fadB.
(23) (S)-Hydroxyhexanoyl-CoA <=> 3-Oxohexanoyl-CoA. (S)-Hydroxyhexanoyl-CoA + NAD+ <=> 3-Oxohexanoyl-CoA + NADH + H+ (R04748, EC 1.1.1.35). Catalysed by 3-hydroxyacyl-CoA dehydrogenase / enoyl-CoA hydratase / 3-hydroxybutyryl-CoA epimerase: fadB; 3-hydroxyacyl-CoA dehydrogenase: fadB.
(24) 3-Oxohexanoyl-CoA <=> Butanoyl-CoA + Acetyl-CoA. Acetyl-CoA + Butanoyl-CoA <=> CoA + 3-Oxohexanoyl-CoA (R01177, EC 2.3.1.16, 2.3.1.9). Catalysed by acetyl-CoA C-acetyltransferase: yfcY (XCC0194), atoB (XCC1297); acetyl-CoA acyltransferase: fadA.
(25) Butanoyl-CoA <=> Crotonoyl-CoA. Butanoyl-CoA + FAD <=> FADH2 + Crotonoyl-CoA (R01175, EC 1.3.99.-). Catalysed by acyl-CoA dehydrogenase: XCC2870.
(26) Crotonoyl-CoA <=> (S)-3-Hydroxybutanoyl-CoA. (S)-3-Hydroxybutanoyl-CoA <=> Crotonoyl-CoA + H2O (R03026, EC 4.2.1.150, 4.2.1.17). Catalysed by short-chain-enoyl-CoA hydratase: crt (XCC1534); 3-hydroxyacyl-CoA dehydrogenase / enoyl-CoA hydratase / 3-hydroxybutyryl-CoA epimerase: fadB.
(27) (S)-3-Hydroxybutanoyl-CoA <=> Acetoacetyl-CoA. (S)-3-Hydroxybutanoyl-CoA + NAD+ <=> Acetoacetyl-CoA + NADH + H+ (R01975, EC 1.1.1.35). Catalysed by 3-hydroxyacyl-CoA dehydrogenase / enoyl-CoA hydratase / 3-hydroxybutyryl-CoA epimerase: fadB; 3-hydroxyacyl-CoA dehydrogenase: fadB.
(28) Acetoacetyl-CoA <=> Acetyl-CoA. 2 Acetyl-CoA <=> CoA + Acetoacetyl-CoA (R00238, EC 2.3.1.16, 2.3.1.9). Catalysed by acetyl-CoA C-acetyltransferase: yfcY, atoB; acetyl-CoA acyltransferase: fadA.

Citrate cycle (TCA cycle, Krebs cycle) (module M00009, complete in this genome):
(1) Acetyl-CoA + Oxaloacetate <=> Citrate. Citrate + CoA <=> Acetyl-CoA + H2O + Oxaloacetate (R00351, EC 2.3.3.1, 2.3.3.5). Catalysed by citrate synthase: gltA (XCC3235); 2-methylcitrate synthase: prpC (XCC1032).
(2) Citrate <=> Isocitrate. Citrate <=> cis-Aconitate + H2O (R01325, EC 4.2.1.3). Catalysed by aconitate hydratase: rpfA (XCC1860); aconitate hydratase 2 / 2-methylisocitrate dehydratase: acnB (XCC1863). Then: Isocitrate <=> cis-Aconitate + H2O (R01900, EC 4.2.1.3). Catalysed by aconitate hydratase: rpfA; aconitate hydratase 2 / 2-methylisocitrate dehydratase: acnB. Alternatively: Citrate <=> Isocitrate (R01324, EC 4.2.1.3). Catalysed by aconitate hydratase: rpfA; aconitate hydratase 2 / 2-methylisocitrate dehydratase: acnB.
(3) Isocitrate <=> 2-Oxoglutarate. Isocitrate + NADP+ <=> Oxalosuccinate + NADPH + H+ (R01899, EC 1.1.1.42). Catalysed by isocitrate dehydrogenase: icd (XCC3782). Then: Oxalosuccinate <=> 2-Oxoglutarate + CO2 (R00268, EC 1.1.1.42). Catalysed by isocitrate dehydrogenase: icd. Alternatively: Isocitrate + NADP+ <=> 2-Oxoglutarate + CO2 + NADPH + H+ (R00267, EC 1.1.1.42). Catalysed by isocitrate dehydrogenase: icd. Alternatively: Isocitrate + NAD+ <=> 2-Oxoglutarate + CO2 + NADH + H+ (R00709, EC 1.1.1.41). Catalysed by isocitrate dehydrogenase (NAD+): icd (XCC0967).
(4) 2-Oxoglutarate + Enzyme N6-(lipoyl)lysine => [Dihydrolipoyllysine-residue succinyltransferase] S-succinyldihydrolipoyllysine. 2-Oxoglutarate + Thiamin diphosphate <=> 3-Carboxy-1-hydroxypropyl-ThPP + CO2 (R00621, EC 1.2.4.2). Catalysed by 2-oxoglutarate dehydrogenase E1 component: odhA (XCC1487). Then: 3-Carboxy-1-hydroxypropyl-ThPP + Enzyme N6-(lipoyl)lysine <=> [Dihydrolipoyllysine-residue succinyltransferase] S-succinyldihydrolipoyllysine + Thiamin diphosphate (R03316, EC 1.2.4.2). Catalysed by 2-oxoglutarate dehydrogenase E1 component: odhA. Alternatively: 2-Oxoglutarate + Enzyme N6-(lipoyl)lysine <=> [Dihydrolipoyllysine-residue succinyltransferase] S-succinyldihydrolipoyllysine + CO2 (R01700, EC 1.2.4.2). Catalysed by 2-oxoglutarate dehydrogenase E1 component: odhA.
(5) [Dihydrolipoyllysine-residue succinyltransferase] S-succinyldihydrolipoyllysine => Succinyl-CoA + Enzyme N6-(dihydrolipoyl)lysine. Succinyl-CoA + Enzyme N6-(dihydrolipoyl)lysine <=> CoA + [Dihydrolipoyllysine-residue succinyltransferase] S-succinyldihydrolipoyllysine (R02570, EC 2.3.1.61). Catalysed by 2-oxoglutarate dehydrogenase E2 component (dihydrolipoamide succinyltransferase): sucB (XCC1486).
(6) Enzyme N6-(dihydrolipoyl)lysine <=> Enzyme N6-(lipoyl)lysine. Enzyme N6-(dihydrolipoyl)lysine + NAD+ <=> Enzyme N6-(lipoyl)lysine + NADH + H+ (R07618, EC 1.8.1.4). Catalysed by dihydrolipoyl dehydrogenase: lpdA (XCC0544), ldp (XCC1485).
(7) Succinyl-CoA <=> Succinate. ATP + Succinate + CoA <=> ADP + Orthophosphate + Succinyl-CoA (R00405, EC 6.2.1.5). Catalysed by succinyl-CoA synthetase alpha subunit: sucD (XCC3093); succinyl-CoA synthetase beta subunit: sucC (XCC3094). Alternatively: Succinyl-CoA + Acetate <=> Acetyl-CoA + Succinate (R10343, EC 2.8.3.18). Catalysed by succinyl-CoA:acetate CoA-transferase: XCC3588.
(8) Succinate <=> Fumarate. Quinone + Succinate <=> Hydroquinone + Fumarate (R02164, EC 1.3.5.1). Catalysed by succinate dehydrogenase flavoprotein subunit: sdhA (XCC2130); succinate dehydrogenase iron-sulfur subunit: sdhB (XCC2129); succinate dehydrogenase cytochrome b subunit: sdhC (XCC2132); succinate dehydrogenase membrane anchor subunit: sdhD (XCC2131).
(9) Fumarate <=> (S)-Malate. (S)-Malate <=> Fumarate + H2O (R01082, EC 4.2.1.2). Catalysed by fumarate hydratase, class I: fumB (XCC1416); fumarate hydratase, class II: fumC (XCC1494).
(10) (S)-Malate <=> Oxaloacetate. (S)-Malate + NAD+ <=> Oxaloacetate + NADH + H+ (R00342, EC 1.1.1.37). Catalysed by malate dehydrogenase: mdh (XCC0928).

Tetrahydrofolate biosynthesis, GTP => THF (module M00126, complete in this genome):
(1) GTP <=> Formamidopyrimidine nucleoside triphosphate. GTP + H2O <=> Formamidopyrimidine nucleoside triphosphate (R00428, EC 3.5.4.16). Catalysed by GTP cyclohydrolase IA: folE (XCC4166); GTP cyclohydrolase IB: XCC1764.
(2) Formamidopyrimidine nucleoside triphosphate <=> 2,5-Diaminopyrimidine nucleoside triphosphate. Formamidopyrimidine nucleoside triphosphate + H2O <=> 2,5-Diaminopyrimidine nucleoside triphosphate + Formate (R05046, EC 3.5.4.16). Catalysed by GTP cyclohydrolase IA: folE; GTP cyclohydrolase IB: XCC1764.
(3) 2,5-Diaminopyrimidine nucleoside triphosphate <=> 2,5-Diamino-6-(5'-triphosphoryl-3',4'-trihydroxy-2'-oxopentyl)-amino-4-oxopyrimidine (R05048, EC 3.5.4.16). Catalysed by GTP cyclohydrolase IA: folE; GTP cyclohydrolase IB: XCC1764.
(4) 2,5-Diamino-6-(5'-triphosphoryl-3',4'-trihydroxy-2'-oxopentyl)-amino-4-oxopyrimidine <=> 7,8-Dihydroneopterin 3'-triphosphate. 7,8-Dihydroneopterin 3'-triphosphate + H2O <=> 2,5-Diamino-6-(5'-triphosphoryl-3',4'-trihydroxy-2'-oxopentyl)-amino-4-oxopyrimidine (R04639, EC 3.5.4.16). Catalysed by GTP cyclohydrolase IA: folE; GTP cyclohydrolase IB: XCC1764.
(5) 7,8-Dihydroneopterin 3'-triphosphate <=> Dihydroneopterin phosphate. Reaction R04638. No gene is listed for this step.
(6) Dihydroneopterin phosphate <=> 7,8-Dihydroneopterin. Reaction R04621. No gene is listed for this step.
* Alternative to steps 5-6: 7,8-Dihydroneopterin 3'-triphosphate <=> 7,8-Dihydroneopterin. 7,8-Dihydroneopterin 3'-triphosphate + 3 H2O <=> 7,8-Dihydroneopterin + 3 Orthophosphate (R04620, EC 3.1.3.1). Catalysed by alkaline phosphatase: phoA (XCC2597); alkaline phosphatase D: XCC4042.
(7) 7,8-Dihydroneopterin <=> 6-(Hydroxymethyl)-7,8-dihydropterin. 7,8-Dihydroneopterin <=> Glycolaldehyde + 6-(Hydroxymethyl)-7,8-dihydropterin (R03504, EC 4.1.2.25). Catalysed by 7,8-dihydroneopterin aldolase/epimerase/oxygenase: folB (XCC3815).
(8) 6-(Hydroxymethyl)-7,8-dihydropterin <=> 6-Hydroxymethyl-7,8-dihydropterin diphosphate. ATP + 6-(Hydroxymethyl)-7,8-dihydropterin <=> AMP + 6-Hydroxymethyl-7,8-dihydropterin diphosphate (R03503, EC 2.7.6.3). Catalysed by 2-amino-4-hydroxy-6-hydroxymethyldihydropteridine diphosphokinase: XCC1767, folK (XCC3433).
(9) From the product of step 7: 6-(Hydroxymethyl)-7,8-dihydropterin <=> Dihydropteroate. 6-(Hydroxymethyl)-7,8-dihydropterin + 4-Aminobenzoate <=> Dihydropteroate + H2O (R03066, EC 2.5.1.15). Catalysed by dihydropteroate synthase: folP (XCC1714).
(10) From the product of step 8: 6-Hydroxymethyl-7,8-dihydropterin diphosphate <=> Dihydropteroate. 6-Hydroxymethyl-7,8-dihydropterin diphosphate + 4-Aminobenzoate <=> Diphosphate + Dihydropteroate (R03067, EC 2.5.1.15). Catalysed by dihydropteroate synthase: folP.
(11) Dihydropteroate <=> Dihydrofolate. ATP + Dihydropteroate + L-Glutamate <=> ADP + Orthophosphate + Dihydrofolate (R02237, EC 6.3.2.12, 6.3.2.17). Catalysed by dihydrofolate synthase / folylpolyglutamate synthase: folC (XCC0950).
(12) Dihydrofolate <=> Tetrahydrofolate. Tetrahydrofolate + NAD+ <=> Dihydrofolate + NADH + H+ (R00936, EC 1.5.1.3). Catalysed by dihydrofolate reductase: folA (XCC0788). Alternatively: Tetrahydrofolate + NADP+ <=> Dihydrofolate + NADPH + H+ (R00939, EC 1.5.1.3). Catalysed by dihydrofolate reductase: folA.

De novo purine biosynthesis, PRPP + glutamine => IMP (module M00048, complete in this genome):
(1) 5-Phospho-alpha-D-ribose 1-diphosphate + L-Glutamine <=> 5-Phosphoribosylamine. 5-Phosphoribosylamine + Diphosphate + L-Glutamate <=> L-Glutamine + 5-Phospho-alpha-D-ribose 1-diphosphate + H2O (R01072, EC 2.4.2.14). Catalysed by amidophosphoribosyltransferase: purF (XCC0953).
(2) 5-Phosphoribosylamine <=> 5'-Phosphoribosylglycinamide. ATP + 5-Phosphoribosylamine + Glycine <=> ADP + Orthophosphate + 5'-Phosphoribosylglycinamide (R04144, EC 6.3.4.13). Catalysed by phosphoribosylamine---glycine ligase: purD (XCC0497).
(3) 5'-Phosphoribosylglycinamide <=> 5'-Phosphoribosyl-N-formylglycinamide. 10-Formyltetrahydrofolate + 5'-Phosphoribosylglycinamide <=> Tetrahydrofolate + 5'-Phosphoribosyl-N-formylglycinamide (R04325, EC 2.1.2.2). Catalysed by phosphoribosylglycinamide formyltransferase 1: purN (XCC2791). Alternatively: Formate + ATP + 5'-Phosphoribosylglycinamide <=> ADP + Orthophosphate + 5'-Phosphoribosyl-N-formylglycinamide (R06974, EC 6.3.1.21). Catalysed by phosphoribosylglycinamide formyltransferase 2: purT (XCC1137).
(4) 5'-Phosphoribosyl-N-formylglycinamide <=> 2-(Formamido)-N1-(5'-phosphoribosyl)acetamidine. ATP + 5'-Phosphoribosyl-N-formylglycinamide + L-Glutamine + H2O <=> ADP + Orthophosphate + 2-(Formamido)-N1-(5'-phosphoribosyl)acetamidine + L-Glutamate (R04463, EC 6.3.5.3). Catalysed by phosphoribosylformylglycinamidine synthase: purL (XCC0656).
(5) 2-(Formamido)-N1-(5'-phosphoribosyl)acetamidine <=> Aminoimidazole ribotide. ATP + 2-(Formamido)-N1-(5'-phosphoribosyl)acetamidine <=> ADP + Orthophosphate + Aminoimidazole ribotide (R04208, EC 6.3.3.1). Catalysed by phosphoribosylformylglycinamidine cyclo-ligase: purM (XCC2789).
(6) Aminoimidazole ribotide <=> 5-Carboxyamino-1-(5-phospho-D-ribosyl)imidazole. ATP + Aminoimidazole ribotide + HCO3- <=> ADP + Orthophosphate + 5-Carboxyamino-1-(5-phospho-D-ribosyl)imidazole (R07404, EC 6.3.4.18). Catalysed by 5-(carboxyamino)imidazole ribonucleotide synthase: XCC2502.
(7) 5-Carboxyamino-1-(5-phospho-D-ribosyl)imidazole <=> 1-(5-Phospho-D-ribosyl)-5-amino-4-imidazolecarboxylate (R07405, EC 5.4.99.18). Catalysed by 5-(carboxyamino)imidazole ribonucleotide mutase: purE (XCC2503).
(8) 1-(5-Phospho-D-ribosyl)-5-amino-4-imidazolecarboxylate <=> 1-(5'-Phosphoribosyl)-5-amino-4-(N-succinocarboxamide)-imidazole. ATP + 1-(5-Phospho-D-ribosyl)-5-amino-4-imidazolecarboxylate + L-Aspartate <=> ADP + Orthophosphate + 1-(5'-Phosphoribosyl)-5-amino-4-(N-succinocarboxamide)-imidazole (R04591, EC 6.3.2.6). Catalysed by phosphoribosylaminoimidazole-succinocarboxamide synthase: purC (XCC0453).
(9) 1-(5'-Phosphoribosyl)-5-amino-4-(N-succinocarboxamide)-imidazole <=> 1-(5'-Phosphoribosyl)-5-amino-4-imidazolecarboxamide. 1-(5'-Phosphoribosyl)-5-amino-4-(N-succinocarboxamide)-imidazole <=> Fumarate + 1-(5'-Phosphoribosyl)-5-amino-4-imidazolecarboxamide (R04559, EC 4.3.2.2). Catalysed by adenylosuccinate lyase: purB (XCC1492).
(10) 1-(5'-Phosphoribosyl)-5-amino-4-imidazolecarboxamide <=> 1-(5'-Phosphoribosyl)-5-formamido-4-imidazolecarboxamide. 10-Formyltetrahydrofolate + 1-(5'-Phosphoribosyl)-5-amino-4-imidazolecarboxamide <=> Tetrahydrofolate + 1-(5'-Phosphoribosyl)-5-formamido-4-imidazolecarboxamide (R04560, EC 2.1.2.3). Catalysed by phosphoribosylaminoimidazolecarboxamide formyltransferase / IMP cyclohydrolase: purH (XCC0498).
(11) 1-(5'-Phosphoribosyl)-5-formamido-4-imidazolecarboxamide <=> IMP. IMP + H2O <=> 1-(5'-Phosphoribosyl)-5-formamido-4-imidazolecarboxamide (R01127, EC 3.5.4.10). Catalysed by phosphoribosylaminoimidazolecarboxamide formyltransferase / IMP cyclohydrolase: purH.

Pentose phosphate pathway (Pentose phosphate cycle) (module M00004, complete in this genome):
(1) beta-D-Glucose 6-phosphate <=> D-Glucono-1,5-lactone 6-phosphate. beta-D-Glucose 6-phosphate + NADP+ <=> D-Glucono-1,5-lactone 6-phosphate + NADPH + H+ (R02736, EC 1.1.1.363, 1.1.1.49). Catalysed by glucose-6-phosphate 1-dehydrogenase: zwf (XCC2136), zwf (XCC3993). Alternatively: beta-D-Glucose 6-phosphate + NAD+ <=> D-Glucono-1,5-lactone 6-phosphate + NADH + H+ (R10907, EC 1.1.1.363). Catalysed by glucose-6-phosphate 1-dehydrogenase: zwf.
(2) D-Glucono-1,5-lactone 6-phosphate <=> 6-Phospho-D-gluconate. D-Glucono-1,5-lactone 6-phosphate + H2O <=> 6-Phospho-D-gluconate (R02035, EC 3.1.1.31). Catalysed by 6-phosphogluconolactonase: pgl (XCC2138).
(3) 6-Phospho-D-gluconate <=> D-Ribulose 5-phosphate. 6-Phospho-D-gluconate + NADP+ <=> D-Ribulose 5-phosphate + CO2 + NADPH + H+ (R01528, EC 1.1.1.44). Catalysed by 6-phosphogluconate dehydrogenase: gndA (XCC3439). Alternatively: 6-Phospho-D-gluconate + NAD+ <=> D-Ribulose 5-phosphate + CO2 + NADH + H+ (R10221, EC 1.1.1.343). Catalysed by 6-phosphogluconate dehydrogenase: gndA.
(4) D-Ribulose 5-phosphate <=> D-Xylulose 5-phosphate (R01529, EC 5.1.3.1). Catalysed by ribulose-phosphate 3-epimerase: rpe (XCC0455).
(5) From the product of step 3: D-Ribulose 5-phosphate <=> D-Ribose 5-phosphate. D-Ribose 5-phosphate <=> D-Ribulose 5-phosphate (R01056, EC 5.3.1.6). Catalysed by ribose 5-phosphate isomerase A: rpiA (XCC3265); ribose 5-phosphate isomerase B: XCC0153.
(6) D-Ribose 5-phosphate + D-Xylulose 5-phosphate <=> Sedoheptulose 7-phosphate + D-Glyceraldehyde 3-phosphate. Sedoheptulose 7-phosphate + D-Glyceraldehyde 3-phosphate <=> D-Ribose 5-phosphate + D-Xylulose 5-phosphate (R01641, EC 2.2.1.1). Catalysed by transketolase: tktA (XCC3220).
(7) Sedoheptulose 7-phosphate + D-Glyceraldehyde 3-phosphate <=> D-Erythrose 4-phosphate + D-Fructose 6-phosphate (R08575, EC 2.2.1.2). Catalysed by transaldolase: talB (XCC0830).
(8) D-Erythrose 4-phosphate + D-Xylulose 5-phosphate <=> D-Fructose 6-phosphate + D-Glyceraldehyde 3-phosphate. D-Fructose 6-phosphate + D-Glyceraldehyde 3-phosphate <=> D-Erythrose 4-phosphate + D-Xylulose 5-phosphate (R01067, EC 2.2.1.1). Catalysed by transketolase: tktA.
(9) D-Fructose 6-phosphate <=> alpha-D-Glucose 6-phosphate. alpha-D-Glucose 6-phosphate <=> D-Fructose 6-phosphate (R13199, EC 5.3.1.9). Catalysed by glucose-6-phosphate isomerase: pgi (XCC1771).
(10) alpha-D-Glucose 6-phosphate <=> beta-D-Glucose 6-phosphate (R02739, EC 5.1.3.15, 5.3.1.9). Catalysed by glucose-6-phosphate 1-epimerase: XCC4157; glucose-6-phosphate isomerase: pgi.

Valine/isoleucine biosynthesis, pyruvate => valine / 2-oxobutanoate => isoleucine (module M00019, complete in this genome):
(1) Pyruvate <=> (S)-2-Acetolactate. (S)-2-Acetolactate + CO2 <=> 2 Pyruvate (R00226, EC 2.2.1.6). Catalysed by acetolactate synthase I/II/III large subunit: ilvG (XCC3324); acetolactate synthase II small subunit: ilvM (XCC3325).
(2) (S)-2-Acetolactate <=> 3-Hydroxy-3-methyl-2-oxobutanoic acid (R05071, EC 1.1.1.86). Catalysed by ketol-acid reductoisomerase: ilvC (XCC3323).
(3) 3-Hydroxy-3-methyl-2-oxobutanoic acid => (R)-2,3-Dihydroxy-3-methylbutanoate. (R)-2,3-Dihydroxy-3-methylbutanoate + NADP+ <=> 3-Hydroxy-3-methyl-2-oxobutanoic acid + NADPH + H+ (R04440, EC 1.1.1.86). Catalysed by ketol-acid reductoisomerase: ilvC.
* Alternative to steps 2-3: (S)-2-Acetolactate => (R)-2,3-Dihydroxy-3-methylbutanoate. (R)-2,3-Dihydroxy-3-methylbutanoate + NADP+ <=> (S)-2-Acetolactate + NADPH + H+ (R04439, EC 1.1.1.86). Catalysed by ketol-acid reductoisomerase: ilvC.
(4) (R)-2,3-Dihydroxy-3-methylbutanoate <=> 3-Methyl-2-oxobutanoic acid. (R)-2,3-Dihydroxy-3-methylbutanoate <=> 3-Methyl-2-oxobutanoic acid + H2O (R04441, EC 4.2.1.9). Catalysed by dihydroxy-acid dehydratase: ilvD (XCC0345).
